One subsystem of 16bestgem Phaeodactylum tricornutum, a genome-scale metabolic model of Phaeodactylum tricornutum: 3 reactions and 5 genes.

1. fomate-tetrahydrofolate ligase
   a tetrahydrofolate + ATP + formate → an N10-formyltetrahydrofolate + ADP + phosphate  (cytosol)
   Genes: PHATRDRAFT_49229

2. 5,10-Methenyltetrahydrofolate 5-hydrolase(decyclizing)
   a 5,10-methenyltetrahydrofolate + H2O ⇌ an N10-formyltetrahydrofolate + H+  (cytosol)
   Genes: (PHATRDRAFT_49229) or (PHATRDRAFT_23623) or (PHATRDRAFT_34672)

3. 5,10-methylenetetrahydrofolate:NADP+ oxidoreductase
   a 5,10-methylenetetrahydrofolate + NADP+ ⇌ a 5,10-methenyltetrahydrofolate + NADPH  (cytosol)
   Genes: (PHATRDRAFT_49229) or (PHATR_28181 and PHATRDRAFT_4402) or (PHATRDRAFT_23623) or (PHATR_28181)

Subsystem: reductive acetyl coenzyme A pathway I (homoacetogenic bacteria)